Pyrimidine catabolism in Escherichia coli XH140A
Subsystem of AGORA2 Escherichia coli XH140A, a genome-scale metabolic model of Escherichia coli XH140A, version 2.01. It holds 12 reactions and 7 genes.

reaction | equation | compartment | EC | gene rule | PMID
CSND: Cytosine Deaminase | cytosine + H2O + H+ → Ammonium + uracil | cytosol | 3.5.4.1 | IAE_RS07075 | -
PYNP2r: Pyrimidine-Nucleoside Phosphorylase (Uracil) | phosphate + Uridine ⇌ alpha-D-Ribose 1-phosphate + uracil | cytosol | 2.4.2.2, 2.4.2.3 | IAE_RS09195 | -
DUTPDP: DUTP Diphosphatase | dUTP + H2O → dUMP + H+ + Diphosphate | cytosol | 3.6.1.-, 3.6.1.23, 3.6.1.9 | IAE_RS09475 | -
NTD1: 5-Nucleotidase (dUMP) | dUMP + H2O → Deoxyuridine + phosphate | cytosol | 3.1.3.5, 3.1.3.89 | IAE_RS05125 or IAE_RS16675 | -
MCSNAH1r: 5-Methylcytosine aminohydrolase | 5-Methylcytosine + H2O + H+ → Ammonium + Thymine | cytosol | 3.5.4.1 | IAE_RS07075 | -
TMDPP: Thymidine Phosphorylase | phosphate + Thymidine ⇌ 2-Deoxy-D-ribose 1-phosphate + Thymine | cytosol | 2.4.2.2, 2.4.2.4 | IAE_RS04830 | -
NTD2: 5-Nucleotidase (UMP) | H2O + UMP → phosphate + Uridine | cytosol | 3.1.3.5 | IAE_RS05125 | -
NTD3: 5-Nucleotidase (dCMP) | dCMP + H2O → Deoxycytidine + phosphate | cytosol | 3.1.3.5, 3.1.3.89 | IAE_RS05125 | -
DCYTD: Deoxycytidine Deaminase | Deoxycytidine + H2O + H+ → Deoxyuridine + Ammonium | cytosol | 3.5.4.5 | IAE_RS14280 | -
NTD4: 5-Nucleotidase (CMP) | CMP + H2O → Cytidine + phosphate | cytosol | 3.1.3.5, 3.1.3.91 | IAE_RS05125 | -
CYTD: Cytidine Deaminase | Cytidine + H2O + H+ → Ammonium + Uridine | cytosol | 3.5.4.5 | IAE_RS14280 | -
NTD5: 5-Nucleotidase (dTMP) | dTMP + H2O → phosphate + Thymidine | cytosol | 3.1.3.35, 3.1.3.5, 3.1.3.89 | IAE_RS05125 | -

Genes: IAE_RS07075, IAE_RS14280, IAE_RS09475, IAE_RS05125, IAE_RS16675, IAE_RS09195, IAE_RS04830